Lipopolysaccharide Biosynthesis / Recycling in an organism or community that the file does not name
Subsystem of Methylacidiphylum fumariolicum Pic - GEMv1.0.2 (asaldivar93/teaching_m_models), a genome-scale metabolic model of an organism or community that the file does not name. It holds 13 reactions and 11 genes.
The model file names no subsystems; reactions are grouped by the subsystem or pathway that their identifiers have in BiGG, VMH, KEGG or MetaCyc, so a group may be only a fragment of its pathway.

- D-arabinofuranose 5-phosphate + phosphoenolpyruvate + H2O => 3-deoxy-D-manno-octulosonate 8-phosphate + phosphate in the cytosol. 3-deoxy -D-manno-octulosonic -acid 8-phosphate synthase (EC 2.5.1.55), encoded by kdsA.
- 3-deoxy-D-manno-octulosonate 8-phosphate + H2O <=> 3-deoxy-alpha-D-manno-2-octulosonate + phosphate in the cytosol. 3-deoxy-manno-octulosonate-8-phosphatase (EC 3.1.3.45), no gene assigned.
- CTP + 3-deoxy-alpha-D-manno-2-octulosonate <=> CMP-3-deoxy-beta-D-manno-octulosonate + diphosphate in the cytosol. 3-deoxy-manno-octulosonate cytidylyltransferase (EC 2.7.7.38), encoded by kdsB.
- CMP-3-deoxy-beta-D-manno-octulosonate + lipid IVA (E. coli) <=> CMP + alpha-Kdo-(2->6)-lipid IVA (E. coli) + H+ in the cytosol. 3-deoxy-D-manno-octulosonic acid transferase (EC 2.4.99.12), encoded by KZZ20_RS07580.
- CMP-3-deoxy-beta-D-manno-octulosonate + alpha-Kdo-(2->6)-lipid IVA (E. coli) <=> CMP + alpha-Kdo-(2->4)-alpha-Kdo-(2->6)-lipid IVA (E. coli) + H+ in the cytosol. 3-deoxy-D-manno-octulosonic acid transferase (EC 2.4.99.13), encoded by KZZ20_RS07580.
- a (3R)-3-hydroxytetradecanoyl-[acp] + UDP-N-acetyl-alpha-D-glucosamine <=> a soluble [acyl-carrier protein] + UDP-3-O-[(3R)-3-hydroxymyristoyl]-N-acetyl-alpha-D-glucosamine in the cytosol. UDP-N-acetylglucosamine acyltransferase (EC 2.3.1.129), encoded by lpxA or lpxA.
- a (3R)-3-hydroxytetradecanoyl-[acp] + UDP-3-O-(3-hydroxymyristoyl)-alpha-D-glucosamine <=> a soluble [acyl-carrier protein] + UDP-2-N,3-O-bis[(3R)-3-hydroxytetradecanoyl]-alpha-D-glucosamine + H+ in the cytosol. UDP-3-O-(3-hydroxymyristoyl)glucosamine acyltransferase (EC 2.3.1.191), encoded by lpxD.
- lipid X (E. coli) + UDP-2-N,3-O-bis[(3R)-3-hydroxytetradecanoyl]-alpha-D-glucosamine <=> lipid A disaccharide (E. coli) + H+ + UDP in the cytosol. Lipid A disaccaride synthase (EC 2.4.1.182), encoded by lpxB.
- ATP + lipid A disaccharide (E. coli) <=> ADP + lipid IVA (E. coli) + H+ in the cytosol. Tetraacyldisaccharide 4'kinase (EC 2.7.1.130), encoded by lpxK.
- UDP-2-N,3-O-bis[(3R)-3-hydroxytetradecanoyl]-alpha-D-glucosamine + H2O <=> lipid X (E. coli) + 2 H+ + UMP in the cytosol. UDP-sugar hydrolase (EC 3.6.1.54), encoded by lpxI.
- UDP-3-O-[(3R)-3-hydroxymyristoyl]-N-acetyl-alpha-D-glucosamine + H2O <=> acetate + UDP-3-O-(3-hydroxymyristoyl)-alpha-D-glucosamine in the cytosol. UDP-3-O-acetylglucosamine deacetylase (EC 3.5.1.108), encoded by KZZ20_RS04555.
- ADP-L-glycero-beta-D-manno-heptose + heptosyl-Kdo2-lipid A <=> ADP + (heptosyl)2-Kdo2-lipid A + H+ in the cytosol. Heptosyltransferase II (LPS core synthesis) (EC 2.4.1.-), encoded by waaF.
- D-sedoheptulose 7-phosphate <=> D-glycero-D-manno-heptose 7-phosphate in the cytosol. Sedoheptulose 7-phosphate isomerase (EC 5.3.1.28), encoded by KZZ20_RS07885.

Genes: kdsA, lpxA, waaF, kdsB, lpxB, KZZ20_RS07885, lpxI, KZZ20_RS04555, lpxD, lpxK, KZZ20_RS07580